Aminoacyl-tRNA biosynthesis in an organism or community that the file does not name
Subsystem of gimme_output (diCenzo-GC/Tn-Core), a genome-scale metabolic model of an organism or community that the file does not name. It holds 21 reactions and 22 genes.
The model file names no subsystems; reactions are grouped by the subsystem or pathway that their identifiers have in BiGG, VMH, KEGG or MetaCyc, so a group may be only a fragment of its pathway.

reaction | equation | compartment | EC | gene rule | PMID
L-Alanyl-tRNA(Ala) synthetase | H+ + ATP + L-Alanine + tRNA(Ala) => PPi + AMP + L-Alanyl-tRNA | cytosol | 6.1.1.7 | smc00475 | -
L-Arginyl-tRNA(Arg) synthetase | H+ + ATP + L-Arginine + tRNA(Arg) => PPi + AMP + L-Arginyl-tRNA | cytosol | 6.1.1.19 | smc02073 | -
L-Aspartyl-tRNA(Asn) synthetase | H+ + ATP + L-Aspartate + tRNA(Asp) => PPi + AMP + Asp-tRNA(Asn) | cytosol | 6.1.1.23 | unknown gene | -
L-Aspartyl-tRNA(Asn) amidotransferase | ATP + H2O + L-Asparagine + Asp-tRNA(Asn) => H+ + ADP + Phosphate + L-Glutamate + Asn-tRNA(Asn) | cytosol | 6.3.5.6 | smc01350 and smc01352 and smc01353 | -
L-Glutamyl-tRNA(Gln) synthetase | H+ + ATP + L-Glutamate + tRNA(Gln) => PPi + AMP + Glu-tRNA(Gln) | cytosol | 6.1.1.24 | unknown gene | -
L-Glutamyl-tRNA(Gln) amidotransferase | ATP + H2O + L-Glutamine + Glu-tRNA(Gln) => H+ + ADP + Phosphate + L-Glutamate + Gln-tRNA(Gln) | cytosol | 6.3.5.7 | smc01350 and smc01352 and smc01353 | -
L-Aspartyl-tRNA(Asp) synthetase | H+ + ATP + L-Aspartate + tRNA(Asp) => PPi + AMP + L-Aspartyl-tRNA(Asp) | cytosol | 6.1.1.12, 6.1.1.23 | smc01756 | -
L-Cysteinyl-tRNA(Cys) synthetase | H+ + ATP + L-Cysteine + tRNA(Cys) => PPi + AMP + L-Cysteinyl-tRNA(Cys) | cytosol | 6.1.1.16 | smc02551 | -
L-Glycyl-tRNA(Gly) synthetase | Glycine + H+ + ATP + tRNA(Gly) => PPi + AMP + Glycyl-tRNA(Gly) | cytosol | 6.1.1.14 | smc00851 and smc00855 | -
L-Isoleucyl:tRNA(Ile) synthetase | H+ + ATP + L-Isoleucine + tRNA(Ile) => PPi + AMP + L-Isoleucyl-tRNA(Ile) | cytosol | 6.1.1.5 | smc00908 | -
L-Leucyl-tRNA(Leu) synthetase | H+ + ATP + L-Leucine + tRNA(Leu) => PPi + AMP + L-Leucyl-tRNA | cytosol | 6.1.1.4 | smc02804 | -
L-Lysyl-tRNA(Lys) synthetase | H+ + ATP + L-Lysine + tRNA(Lys) => PPi + AMP + L-Lysyl-tRNA | cytosol | 6.1.1.6 | smc03173 | -
L-Methionyl-tRNA(Met) synthetase | H+ + ATP + L-Methionine + tRNA(Met) => PPi + AMP + L-Methionyl-tRNA | cytosol | 6.1.1.10 | smc01192 | -
L-Phenylalanyl-tRNA(Phe) synthetase | H+ + ATP + L-Phenylalanine + tRNA(Phe) => PPi + AMP + L-Phenylalanyl-tRNA(Phe) | cytosol | 6.1.1.20 | smc00365 and smc00366 | -
L-Prolyl-tRNA(Pro) synthetase | H+ + ATP + L-Proline + tRNA(Pro) => PPi + AMP + L-Prolyl-tRNA(Pro) | cytosol | 6.1.1.15 | smc01934 | -
L-Seryl-tRNA(Ser) synthetase | H+ + ATP + L-Serine + tRNA(Ser) => PPi + AMP + L-Seryl-tRNA(Ser) | cytosol | 6.1.1.11 | smc02064 | -
L-Threonyl-tRNA(Thr) synthetase | L-Threonine + H+ + ATP + tRNA(Thr) => PPi + AMP + L-Threonyl-tRNA(Thr) | cytosol | 6.1.1.3 | smc01010 | -
L-Tryptophanyl-tRNA(Trp) synthetase | H+ + ATP + L-Tryptophan + tRNA(Trp) => PPi + AMP + L-Tryptophanyl-tRNA(Trp) | cytosol | 6.1.1.2 | smc01121 | -
L-Tyrosyl-tRNA(Tyr) synthetase | H+ + ATP + L-Tyrosine + tRNA(Tyr) => PPi + AMP + L-Tyrosyl-tRNA(Tyr) | cytosol | 6.1.1.1 | smc00526 | -
L-Valyl-tRNA(Val) synthetase | H+ + ATP + L-Valine + tRNA(Val) => PPi + AMP + L-Valyl-tRNA(Val) | cytosol | 6.1.1.9 | smc02080 | -
L-Histidyl-tRNA(His) synthetase | H+ + ATP + L-Histidine + tRNA(His) => PPi + AMP + L-Histidyl-tRNA(His) | cytosol | 6.1.1.21 | smc00919 | -